53345.74 (emmamglass/Bacterial_Pathogens_GENRE_Database): Pyruvate metabolism
Organism: Enterococcus durans
10 reactions and 18 genes.
The model file names no subsystems; reactions are grouped by the subsystem or pathway that their identifiers have in BiGG, VMH, KEGG or MetaCyc, so a group may be only a fragment of its pathway.
The model names genes by KEGG entries, such as edu:LIU_09130. These are probably homologs, not this organism's own genes.

reaction | equation | compartment | EC | gene rule | PMID
rxn38132_c: (R)-S-Lactoylglutathione methylglyoxal-lyase (isomerizing) | (R)-S-Lactoylglutathione <-> GSH + 2-Oxopropanal | cytosol | 4.4.1.5 | edu:LIU_09130 or mmed:Mame_04769 or edu:LIU_06255 or edu:LIU_11255 or edu:LIU_13310 | -
rxn33079_c: Glyoxalase Ii | H2O + (R)-S-Lactoylglutathione <-> D-Lactate + GSH + H+ | cytosol | 3.1.2.6 | edu:LIU_07225 or myg:ASO20_01050 or erm:EYR00_07515 or cbn:CbC4_1067 or phx:KGNDJEFE_00345 | -
rxn08659_c: (R)-Lactate Hydro-Lyase | H2O + 2-Oxopropanal -> H+ + D-Lactate | cytosol | 4.2.1.130 | amyc:CU254_23335 | -
rxn37872_c: 'malic' enzyme | L-Malate + NAD <-> NADH + CO2 + Pyruvate | cytosol | 1.1.1.38, 1.1.1.39 | cac:CA_C1589 | -
rxn01667_c: NTP:pyruvate O2-phosphotransferase | NTP + Pyruvate <-> NDP + Phosphoenolpyruvate + H+ | cytosol | 2.7.1.40 | edu:LIU_05950 | -
rxn00152_c: Pyruvate:oxygen 2-oxidoreductase (phosphorylating) | O2 + Phosphate + Pyruvate + H+ -> Acetylphosphate + CO2 + H2O2 | cytosol | 1.2.3.3 | edu:LIU_01215 | -
rxn34196_c: Acylphosphatase | Acetylphosphate + H2O -> Phosphate + Acetate + H+ | cytosol | 3.6.1.7 | ehr:EHR_08955 | -
rxn32413_c: ATP:acetate adenylyltransferase | ATP + Acetate -> Acetyl adenylate + PPi | cytosol | 6.2.1.1 | llm:llmg_0627 or tsc:TSC_c07440 | -
rxn33484_c: Acetyl Adenylate:Coa Acetyltransferase | CoA + Acetyl adenylate <-> AMP + Acetyl-CoA + H+ | cytosol | 6.2.1.1 | llm:llmg_0627 or tsc:TSC_c07440 | -
rxn34258_c: Pyruvate Formate Lyase | CoA + Pyruvate <-> Acetyl-CoA + Formate | cytosol | 2.3.1.54 | edu:LIU_06625 | -